glycolysis III (from glucose) in an organism or community that the file does not name
Subsystem of GCA_000165735.1 (dienerlab/2026_strain_course), a genome-scale metabolic model of an organism or community that the file does not name. It holds 40 reactions and 11 genes.

- 2-Phospho-D-glycerate ⇌ H2O + Phosphoenolpyruvate in the cytosol. 2-phospho-D-glycerate hydro-lyase (phosphoenolpyruvate-forming) (EC 4.2.1.11), encoded by GL538177_1_14. KEGG R00658; MetaNetX MNXR97932.
- H+ + ADP + Phosphoenolpyruvate → Pyruvate + ATP in the cytosol. ATP:pyruvate 2-O-phosphotransferase (EC 2.7.1.40), encoded by GL538184_1_107. KEGG R00200; MetaNetX MNXR103371.
- H+ + Phosphoenolpyruvate + GDP → Pyruvate + GTP in the cytosol. GTP:pyruvate 2-O-phosphotransferase (EC 2.7.1.40), encoded by GL538184_1_107. KEGG R00430; MetaNetX MNXR100460.
- H+ + Phosphoenolpyruvate + CDP → Pyruvate + CTP in the cytosol. CTP:pyruvate 2-O-phosphotransferase (EC 2.7.1.40), encoded by GL538184_1_107. KEGG R00572; MetaNetX MNXR103373.
- CTP + D-fructose-6-phosphate → H+ + CDP + D-fructose-1,6-bisphosphate in the cytosol. CTP:D-fructose-6-phosphate 1-phosphotransferase (EC 2.7.1.11), encoded by GL538208_1_704. KEGG R00767; MetaNetX MNXR106674.
- D-fructose-1,6-bisphosphate ⇌ Glyceraldehyde3-phosphate + Glycerone-phosphate in the cytosol. D-fructose-1,6-bisphosphate D-glyceraldehyde-3-phosphate-lyase (glycerone-phosphate-forming) (EC 4.1.2.13), encoded by GL538208_1_637. KEGG R01068; MetaNetX MNXR99459.
- Glyceraldehyde3-phosphate ⇌ Glycerone-phosphate in the cytosol. D-glyceraldehyde-3-phosphate aldose-ketose-isomerase (EC 5.3.1.1), encoded by GL538212_1_99. KEGG R01015; MetaNetX MNXR104918.
- Sedoheptulose 1,7-bisphosphate ⇌ Glycerone-phosphate + D-Erythrose4-phosphate in the cytosol. Sedoheptulose 1,7-bisphosphate D-glyceraldehyde-3-phosphate-lyase (EC 4.1.2.13), encoded by GL538208_1_637. KEGG R01829; MetaNetX MNXR99461.
- D-fructose-1-phosphate ⇌ Glycerone-phosphate + D-Glyceraldehyde in the cytosol. D-Fructose 1-phosphate D-glyceraldehyde-3-phosphate-lyase (EC 4.1.2.13), encoded by GL538208_1_637. KEGG R02568; MetaNetX MNXR99460.
- 1,6-di-O-phosphonato-beta-D-fructofuranose ⇌ Glyceraldehyde3-phosphate + Glycerone-phosphate in the cytosol. beta-D-fructose-1,6-bisphosphate D-glyceraldehyde-3-phosphate-lyase (glycerone-phosphate-forming) (EC 4.1.2.13), encoded by GL538208_1_637.
- Phosphate + NAD + Glyceraldehyde3-phosphate ⇌ H+ + NADH + 1,3-Bisphospho-D-glycerate in the cytosol. D-Glyceraldehyde-3-phosphate:NAD+ oxidoreductase(phosphorylating) (EC 1.2.1.12), encoded by GL538212_1_93 or GL538212_1_95 or GL538212_1_97. KEGG R01061; MetaNetX MNXR100040.
- ATP + 3-Phosphoglycerate ⇌ ADP + 1,3-Bisphospho-D-glycerate in the cytosol. ATP:3-phospho-D-glycerate 1-phosphotransferase (EC 2.7.2.3), encoded by GL538212_1_98. KEGG R01512; MetaNetX MNXR102538.
- H+ + 1,3-Bisphospho-D-glycerate → DPG in the cytosol. 3-phospho-D-glycerate 1,2-phosphomutase (EC 5.4.2.11), no gene assigned. KEGG R01662; MetaNetX MNXR107112.
- H2O + DPG → Phosphate + 2 H+ + 3-Phosphoglycerate in the cytosol. 2,3-bisphospho-D-glycerate 2-phosphohydrolase (EC 5.4.2.11), no gene assigned.
- 2-Phospho-D-glycerate ⇌ 3-Phosphoglycerate in the cytosol. 2-Phospho-D-glycerate 2,3-phosphomutase (EC 5.4.2.12), encoded by GL538212_1_94. KEGG R01518; MetaNetX MNXR102547.
- CTP + Sedoheptulose7-phosphate → H+ + CDP + Sedoheptulose 1,7-bisphosphate in the cytosol. CTP:Sedoheptulose 7-phosphate 1-phosphotransferase (EC 2.7.1.11), encoded by GL538208_1_704.
- CTP + D-Tagatose 6-phosphate → H+ + CDP + D-Tagatose 1,6-biphosphate in the cytosol. CTP:D-Tagatose 6-phosphate 1-phosphotransferase (EC 2.7.1.11), encoded by GL538208_1_704. KEGG R03237; MetaNetX MNXR108039.
- CTP + 6-O-phosphonato-beta-D-fructofuranose → H+ + CDP + 1,6-di-O-phosphonato-beta-D-fructofuranose in the cytosol. CTP:D-fructose-6-phosphate 1-phosphotransferase (EC 2.7.1.11), encoded by GL538208_1_704.
- H+ + UDP + Phosphoenolpyruvate → Pyruvate + UTP in the cytosol. UTP:pyruvate 2-O-phosphotransferase (EC 2.7.1.40), encoded by GL538184_1_107. KEGG R00659; MetaNetX MNXR103372.
- UTP + D-fructose-6-phosphate → H+ + UDP + D-fructose-1,6-bisphosphate in the cytosol. UTP:D-fructose-6-phosphate 1-phosphotransferase (EC 2.7.1.11), encoded by GL538208_1_704. KEGG R00769; MetaNetX MNXR106676.
- UTP + Sedoheptulose7-phosphate → H+ + UDP + Sedoheptulose 1,7-bisphosphate in the cytosol. UTP:Sedoheptulose 7-phosphate 1-phosphotransferase (EC 2.7.1.11), encoded by GL538208_1_704.
- UTP + D-Tagatose 6-phosphate → H+ + UDP + D-Tagatose 1,6-biphosphate in the cytosol. UTP:D-Tagatose 6-phosphate 1-phosphotransferase (EC 2.7.1.11), encoded by GL538208_1_704. KEGG R03238; MetaNetX MNXR108040.
- UTP + 6-O-phosphonato-beta-D-fructofuranose → H+ + UDP + 1,6-di-O-phosphonato-beta-D-fructofuranose in the cytosol. UTP:D-fructose-6-phosphate 1-phosphotransferase (EC 2.7.1.11), encoded by GL538208_1_704.
- H+ + Phosphoenolpyruvate + IDP → Pyruvate + ITP in the cytosol. ITP:pyruvate 2-O-phosphotransferase (EC 2.7.1.40), encoded by GL538184_1_107. KEGG R00724; MetaNetX MNXR103374.
- ITP + D-fructose-6-phosphate → H+ + IDP + D-fructose-1,6-bisphosphate in the cytosol. ITP:D-fructose-6-phosphate 1-phosphotransferase (EC 2.7.1.11), encoded by GL538208_1_704. KEGG R00770; MetaNetX MNXR106677.
- ITP + Sedoheptulose7-phosphate → H+ + IDP + Sedoheptulose 1,7-bisphosphate in the cytosol. ITP:Sedoheptulose 7-phosphate 1-phosphotransferase (EC 2.7.1.11), encoded by GL538208_1_704.
- ITP + D-Tagatose 6-phosphate → H+ + IDP + D-Tagatose 1,6-biphosphate in the cytosol. ITP:D-Tagatose 6-phosphate 1-phosphotransferase (EC 2.7.1.11), encoded by GL538208_1_704. KEGG R03239; MetaNetX MNXR108041.
- ITP + 6-O-phosphonato-beta-D-fructofuranose → H+ + IDP + 1,6-di-O-phosphonato-beta-D-fructofuranose in the cytosol. ITP:D-fructose-6-phosphate 1-phosphotransferase (EC 2.7.1.11), encoded by GL538208_1_704.
- H+ + Phosphoenolpyruvate + dADP → Pyruvate + dATP in the cytosol. dATP:pyruvate 2-O-phosphotransferase (EC 2.7.1.40), encoded by GL538184_1_107. KEGG R01138; MetaNetX MNXR97145.
- H+ + Phosphoenolpyruvate + dGDP → Pyruvate + dGTP in the cytosol. dGTP:pyruvate 2-O-phosphotransferase (EC 2.7.1.40), encoded by GL538184_1_107. KEGG R01858; MetaNetX MNXR95613.
- H+ + Phosphoenolpyruvate + NDP → Pyruvate + NTP in the cytosol. NTP:pyruvate O2-phosphotransferase (EC 2.7.1.40), encoded by GL538184_1_107. KEGG R02320; MetaNetX MNXR107441.
- D-glucose-6-phosphate ⇌ D-fructose-6-phosphate in the cytosol. D-glucose-6-phosphate aldose-ketose-isomerase (EC 5.3.1.9), encoded by GL538184_1_62. KEGG R00771; MetaNetX MNXR106678.
- ATP + D-fructose-6-phosphate → H+ + ADP + D-fructose-1,6-bisphosphate in the cytosol. ATP:D-fructose-6-phosphate 1-phosphotransferase (EC 2.7.1.11), encoded by GL538208_1_704. KEGG R00756; MetaNetX MNXR106666.
- beta-D-Glucose 6-phosphate ⇌ D-fructose-6-phosphate in the cytosol. beta-D-Glucose 6-phosphate ketol-isomerase (EC 5.3.1.9), encoded by GL538184_1_62.
- ATP + Sedoheptulose7-phosphate → H+ + ADP + Sedoheptulose 1,7-bisphosphate in the cytosol. ATP:Sedoheptulose 7-phosphate 1-phosphotransferase (EC 2.7.1.11), encoded by GL538208_1_704. KEGG R01843; MetaNetX MNXR102510.
- D-glucose-6-phosphate ⇌ beta-D-Glucose 6-phosphate in the cytosol. alpha-D-Glucose 6-phosphate ketol-isomerase (EC 5.3.1.9), encoded by GL538184_1_62.
- ATP + D-Tagatose 6-phosphate → H+ + ADP + D-Tagatose 1,6-biphosphate in the cytosol. ATP:D-tagatose-6-phosphate 1-phosphotransferase (EC 2.7.1.11), encoded by GL538208_1_704. KEGG R03236; MetaNetX MNXR102509.
- 3-Phospho-D-erythronate ⇌ H2O + Phosphoenol-4-deoxy-3-tetrulosonate in the cytosol. 3-Phospho-D-erythronate hydro-lyase (EC 4.2.1.11), encoded by GL538177_1_14. KEGG R04206; MetaNetX MNXR108733.
- 6-O-phosphonato-alpha-D-glucopyranose ⇌ 6-O-phosphonato-beta-D-fructofuranose in the cytosol. alpha-D-Glucose 6-phosphate ketol-isomerase (EC 5.3.1.9), encoded by GL538184_1_62.
- ATP + 6-O-phosphonato-beta-D-fructofuranose → H+ + ADP + 1,6-di-O-phosphonato-beta-D-fructofuranose in the cytosol. ATP:D-fructose-6-phosphate 1-phosphotransferase (EC 2.7.1.11), encoded by GL538208_1_704.

Genes: GL538184_1_107, GL538177_1_14, GL538208_1_704, GL538184_1_62, GL538212_1_99, GL538212_1_93, GL538212_1_95, GL538212_1_97, GL538208_1_637, GL538212_1_98, GL538212_1_94